One subsystem of AGORA2 Staphylococcus aureus subsp aureus MRSA252, a genome-scale metabolic model of Staphylococcus aureus subsp aureus MRSA252, version 2.01: 11 reactions and 11 genes.

1. adenylsuccinate lyase, EC 4.3.2.2
   N6-(1,2-Dicarboxyethyl)-AMP <=> AMP + Fumarate  (cytosol)
   Genes: SAR_RS10440

2. adenylosuccinate lyase, EC 4.3.2.2
   (S)-2-[5-Amino-1-(5-phospho-D-ribosyl)imidazole-4-carboxamido]succinate <=> 5-Amino-1-(5-Phospho-D-ribosyl)imidazole-4-carboxamide + Fumarate  (cytosol)
   Genes: SAR_RS10440

3. Phosphoribosylaminoimidazolecarboxamide Formyltransferase, EC 2.1.2.3
   10-Formyltetrahydrofolate + 5-Amino-1-(5-Phospho-D-ribosyl)imidazole-4-carboxamide <=> 5-Formamido-1-(5-phospho-D-ribosyl)imidazole-4-carboxamide + 5,6,7,8-Tetrahydrofolate  (cytosol)
   Genes: 282458.4.1046_12.peg

4. IMP Cyclohydrolase, EC 2.1.2.3, 3.5.4.10
   H2O + IMP <=> 5-Formamido-1-(5-phospho-D-ribosyl)imidazole-4-carboxamide  (cytosol)
   Genes: 282458.4.1046_12.peg

5. Glutamine Phosphoribosyldiphosphate Amidotransferase, EC 2.4.2.14
   L-glutamine + H2O + 5-Phospho-alpha-D-ribose 1-diphosphate => L-glutamate + Diphosphate + 5-Phospho-beta-D-ribosylamine  (cytosol)
   Genes: 282458.4.1043.peg

6. phosphoribosylglycinamide synthetase, EC 6.3.4.13
   ATP + Glycine + 5-Phospho-beta-D-ribosylamine => ADP + N1-(5-Phospho-D-ribosyl)glycinamide + H+ + phosphate  (cytosol)
   Genes: 282458.4.1047.peg

7. phosphoribosylglycinamide formyltransferase, irreversible, EC 2.1.2.2
   10-Formyltetrahydrofolate + N1-(5-Phospho-D-ribosyl)glycinamide => N2-Formyl-N1-(5-phospho-D-ribosyl)glycinamide + H+ + 5,6,7,8-Tetrahydrofolate  (cytosol)
   Genes: 282458.4.1045_3.peg

8. Phosphoribosylformylglycinamidine Synthase, EC 6.3.5.3
   ATP + N2-Formyl-N1-(5-phospho-D-ribosyl)glycinamide + L-glutamine + H2O => ADP + 2-(Formamido)-N1-(5-phospho-D-ribosyl)acetamidine + L-glutamate + H+ + phosphate  (cytosol)
   Genes: 282458.4.1040_7.peg or 282458.4.1041_6.peg or 282458.4.1042_5.peg

9. phosphoribosylaminoimidazole synthase, EC 6.3.3.1
   ATP + 2-(Formamido)-N1-(5-phospho-D-ribosyl)acetamidine => ADP + 5-amino-1-(5-phospho-D-ribosyl)imidazole + 2 H+ + phosphate  (cytosol)
   Genes: 282458.4.1044_8.peg

10. Phosphoribosylaminoimidazole carboxylase, EC 4.1.1.21
   5-amino-1-(5-phospho-D-ribosyl)imidazole + ATP + Bicarbonate => 5-amino-1-(5-phospho-D-ribosyl)imidazole-4-carboxylate + ADP + H+ + phosphate  (cytosol)
   Genes: 282458.4.1038_15.peg

11. phosphoribosylaminoimidazolesuccinocarboxamide synthase, EC 6.3.2.6
   5-amino-1-(5-phospho-D-ribosyl)imidazole-4-carboxylate + L-aspartate + ATP => (S)-2-[5-Amino-1-(5-phospho-D-ribosyl)imidazole-4-carboxamido]succinate + ADP + H+ + phosphate  (cytosol)
   Genes: 282458.4.1039_10.peg

Genes: SAR_RS10440, 282458.4.1046_12.peg, 282458.4.1038_15.peg, 282458.4.1045_3.peg, 282458.4.1043.peg, 282458.4.1047.peg, 282458.4.1044_8.peg, 282458.4.1039_10.peg, 282458.4.1040_7.peg, 282458.4.1041_6.peg, 282458.4.1042_5.peg

Subsystem: Purine synthesis